Path2Models BMID000000141386: One carbon pool by folate
Organism: Sulfolobus tokodaii (strain DSM 16993 / JCM 10545 / NBRC 100140 / 7)
11 reactions and 9 genes.
The model assigns no subsystems; reactions are grouped by the KEGG pathway of their KEGG reaction, so a group may be only a fragment of its pathway. Arrows are two-way because the pipeline did not curate directions.

- H(+) + (6R)-5,10-methylenetetrahydrofolate + dUMP + NADPH ⇌ dTMP + NADP(+) + (6S)-5,6,7,8-tetrahydrofolate in the intracellular. 5,10-methylenetetrahydrofolate,NADPH:dUMP C-methyltransferase (EC 2.1.1.148), encoded by thyX [ST2215]. KEGG R06613.
- H(+) + N(2)-formyl-N(1)-(5-phospho-D-ribosyl)glycinamide(2-) + (6S)-5,6,7,8-tetrahydrofolate ⇌ 10-formyltetrahydrofolate(2-) + N(1)-(5-phospho-D-ribosyl)glycinamide(1-) in the intracellular. 10-Formyltetrahydrofolate:5'-phosphoribosylglycinamide formyltransferase (EC 2.1.2.2), encoded by purT [ST2307]. KEGG R04325.
- 10-formyltetrahydrofolate(2-) + 5-amino-1-(5-phospho-D-ribosyl)imidazole-4-carboxamide(2-) ⇌ 5-formamido-1-(5-phospho-D-ribosyl)imidazole-4-carboxamide(2-) + (6S)-5,6,7,8-tetrahydrofolate in the intracellular. 10-Formyltetrahydrofolate:5'-phosphoribosyl-5-amino-4-imidazolecarboxamide formyltransferase (EC 2.1.2.3), encoded by STK_RS01625 [ST0289] or STK_RS01630 [ST0290] or purT [ST2307]. KEGG R04560.
- (6R)-5,10-methylenetetrahydrofolate + H2O + glycine ⇌ L-serine + (6S)-5,6,7,8-tetrahydrofolate in the intracellular. 5,10-Methylenetetrahydrofolate:glycine hydroxymethyltransferase (EC 2.1.2.1), encoded by glyA [ST1354] or gcvT [ST1206]. KEGG R00945.
- NH4(+) + dihydrolipoylprotein + (6R)-5,10-methylenetetrahydrofolate ⇌ (6S)-5,6,7,8-tetrahydrofolate + S(8)-aminomethyldihydrolipoylprotein in the intracellular. S-aminomethyldihydrolipoylprotein:(6S)-tetrahydrofolate aminomethyltransferase (ammonia-forming) (EC 2.1.2.10), encoded by gcvT [ST1206] or glyA [ST1354]. KEGG R04125.
- H2O + N(1)-(5-phospho-D-ribosyl)glycinamide(1-) + (6R)-5,10-methenyltetrahydrofolate ⇌ 2 H(+) + N(2)-formyl-N(1)-(5-phospho-D-ribosyl)glycinamide(2-) + (6S)-5,6,7,8-tetrahydrofolate in the intracellular. R04326 (EC 2.1.2.2), encoded by purT [ST2307]. KEGG R04326.
- L-methionine zwitterion + (6S)-5,6,7,8-tetrahydrofolate ⇌ homocysteine zwitterion + 5-methyltetrahydrofolate(2-) in the intracellular. 5-Methyltetrahydrofolate:L-homocysteine S-methyltransferase (EC 2.1.1.13, 2.1.1.14), encoded by STK_RS02195 [ST0385] or STK_RS02200 [ST0386]. KEGG R00946.
- D-alanine zwitterion + (6R)-5,10-methylenetetrahydrofolate + H2O ⇌ 2-methylserine zwitterion + (6S)-5,6,7,8-tetrahydrofolate in the intracellular. 5,10-Methylenetetrahydrofolate:D-alanine 2-hydroxymethyltransferase (EC 2.1.2.7), encoded by gcvT [ST1206] or glyA [ST1354]. KEGG R01225.
- ATP + formate + (6S)-5,6,7,8-tetrahydrofolate ⇌ 10-formyltetrahydrofolate(2-) + ADP + phosphate in the intracellular. Formate:tetrahydrofolate ligase (ADP-forming) (EC 3.5.4.9, 6.3.4.3), encoded by purT [ST2307]. KEGG R00943.
- H(+) + ATP + 5-Formyltetrahydrofolate ⇌ H(+) + (6R)-5,10-methenyltetrahydrofolate + ADP + phosphate in the intracellular. 5-Formyltetrahydrofolate cyclo-ligase (ADP-forming) (EC 6.3.3.2), encoded by STK_RS00940 [ST0172]. KEGG R02301.
- H2O + (6R)-5,10-methenyltetrahydrofolate ⇌ H(+) + 5-Formyltetrahydrofolate in the intracellular. S-Aminomethyldihydrolipoylprotein:(6S)-tetrahydrofolate aminomethyltransferase (ammonia-forming) (EC 2.1.2.10), encoded by gcvT [ST1206]. KEGG R02300.